4_Group3_ENRICHMENT (AuReMe/MeneVal): superpathway of purine nucleotides de novo biosynthesis II
Organism: an organism or community that the file does not name
27 reactions and 25 genes.
The model file names no subsystems; reactions are grouped by the subsystem or pathway that their identifiers have in BiGG, VMH, KEGG or MetaCyc, so a group may be only a fragment of its pathway.

1. Adenylate kinase
   ATP + AMP <-> 2 ADP  (cytosol)
   Genes: c0594

2. Adenylosuccinate synthetase
   GTP + L-aspartate + IMP -> adenylo-succinate + phosphate + 2 H+ + GDP  (cytosol)
   Genes: c5261

3. Adenylosuccinate lyase
   adenylo-succinate <-> fumarate + AMP  (cytosol)
   Genes: c1510

4. Adenylosuccinate lyase
   5'-phosphoribosyl-4-(N-succinocarboxamide)-5-aminoimidazole <-> fumarate + 5-amino-1-(5-phospho-D-ribosyl)imidazole-4-carboxamide  (cytosol)
   Genes: c1510

5. 10-Formyltetrahydrofolate:5'-phosphoribosyl-5-amino-4-
   an N10-formyltetrahydrofolate + 5-amino-1-(5-phospho-D-ribosyl)imidazole-4-carboxamide <-> 5-formamido-1-(5-phospho-D-ribosyl)-imidazole-4-carboxamide + a tetrahydrofolate  (cytosol)
   Genes: c4964

6. IMP 1,2-hydrolase (decyclizing)
   H2O + IMP <-> 5-formamido-1-(5-phospho-D-ribosyl)-imidazole-4-carboxamide  (cytosol)
   Genes: c4964

7. ADP reductase
   ADP + a reduced thioredoxin -> an oxidized thioredoxin + dADP + H2O  (cytosol)
   Genes: (c3228) or (c2776) or (c3229) or (c2777) or (c3348)

8. Nucleoside diphosphate kinase
   ATP + dADP -> ADP + dATP  (cytosol)
   Genes: c3041

9. Nucleoside diphosphate kinase
   ATP + GDP -> GTP + ADP  (cytosol)
   Genes: c3041

10. Ribonucleoside-diphosphate reductase 1
   GDP + a reduced thioredoxin -> an oxidized thioredoxin + H2O + dGDP  (cytosol)
   Genes: (c3228) or (c3229) or (c2776) or (c2777) or (c3348)

11. Nucleoside diphosphate kinase
   ATP + dGDP -> ADP + dGTP  (cytosol)
   Genes: c3041

12. Phosphoribosylamine--glycine ligase
   ATP + 5-phospho-β-D-ribosylamine + glycine -> phosphate + ADP + N1-(5-phospho-β-D-ribosyl)glycinamide + H+  (cytosol)
   Genes: c4963

13. glycinamide ribonucleotide transformylase
   formate + ATP + N1-(5-phospho-β-D-ribosyl)glycinamide -> N2-formyl-N1-(5-phospho-β-D-ribosyl)glycinamide + H+ + ADP + phosphate  (cytosol)
   Genes: predicted_EC042_2016_vs_AE014075.1;predicted_ECIAI1_1922_vs_AE014075.1;predicted_EcHS_A1941_vs_AE014075.1;predicted_UTI89_C2052_vs_AE014075.1;predicted_SF1859_vs_AE014075.1;predicted_LF82_1785_vs_AE014075.1

14. Phosphoribosylformylglycinamidine synthase
   L-glutamine + ATP + N2-formyl-N1-(5-phospho-β-D-ribosyl)glycinamide + H2O -> H+ + L-glutamate + ADP + phosphate + 2-(formamido)-N1-(5-phospho-β-D-ribosyl)acetamidine  (cytosol)
   Genes: c3080

15. Phosphoribosylformylglycinamidine cyclo-ligase
   2-(formamido)-N1-(5-phospho-β-D-ribosyl)acetamidine + ATP -> ADP + phosphate + H+ + 5-amino-1-(5-phospho-β-D-ribosyl)imidazole  (cytosol)
   Genes: c3017

16. 5-amino-1-(5-phospho-D-ribosyl)imidazole:carbon-dioxide ligase
   ATP + 5-amino-1-(5-phospho-β-D-ribosyl)imidazole + hydrogencarbonate -> N5-carboxyaminoimidazole ribonucleotide + 2 H+ + ADP + phosphate  (cytosol)
   Genes: c0636

17. 5-carboxyamino-1-(5-phospho-D-ribosyl)imidazole carboxymutase
   N5-carboxyaminoimidazole ribonucleotide -> 5-amino-1-(5-phospho-D-ribosyl)imidazole-4-carboxylate  (cytosol)
   Genes: c0637

18. Phosphoribosylaminoimidazole-succinocarboxamide synthase
   ATP + 5-amino-1-(5-phospho-D-ribosyl)imidazole-4-carboxylate + L-aspartate -> H+ + ADP + phosphate + 5'-phosphoribosyl-4-(N-succinocarboxamide)-5-aminoimidazole  (cytosol)
   Genes: c3004

19. Amidophosphoribosyltransferase
   5-phospho-β-D-ribosylamine + L-glutamate + diphosphate <-> 5-phospho-α-D-ribose 1-diphosphate + H2O + L-glutamine  (cytosol)
   Genes: c2856

20. GMP synthase (glutamine-hydrolyzing)
   XMP + L-glutamine + H2O + ATP -> 2 H+ + AMP + L-glutamate + GMP + diphosphate  (cytosol)
   Genes: c3026

21. Guanylate kinase
   ATP + GMP <-> GDP + ADP  (cytosol)
   Genes: c4473

22. Inosine-5'-monophosphate dehydrogenase
   IMP + H2O + NAD+ <-> H+ + NADH + XMP  (cytosol)
   Genes: (c3262) or (c3027) or (c3957) or (c0743)

23. Ribonucleoside-diphosphate reductase 1
   a ribonucleoside diphosphate + a reduced thioredoxin -> an oxidized thioredoxin + H2O + a 2'-deoxyribonucleoside 5'-diphosphate  (cytosol)
   Genes: (c2777) or (c3229) or (c2776) or (c3228) or (c3348)

24. Anaerobic ribonucleoside-triphosphate reductase
   formate + ATP + H+ -> CO2 + dATP + H2O  (cytosol)
   Genes: c5337

25. Anaerobic ribonucleoside-triphosphate reductase
   GTP + formate + H+ -> CO2 + dGTP + H2O  (cytosol)
   Genes: c5337

26. Ribonucleoside-diphosphate reductase 1
   a reduced NrdH glutaredoxin-like protein + ADP -> an oxidized NrdH glutaredoxin-like protein + dADP + H2O  (cytosol)
   Genes: (c3229) or (c2777) or (c3228) or (c2776) or (c3348)

27. Ribonucleoside-diphosphate reductase 1
   GDP + a reduced NrdH glutaredoxin-like protein -> an oxidized NrdH glutaredoxin-like protein + dGDP + H2O  (cytosol)
   Genes: (c3229) or (c2777) or (c3228) or (c2776) or (c3348)